Fructose and mannose metabolism in Streptococcus infantis ATCC 700779
Subsystem of AGORA 1.03 Streptococcus infantis ATCC 700779, a genome-scale metabolic model of Streptococcus infantis ATCC 700779. It holds 7 reactions and 7 genes.

reaction | equation | compartment | EC | gene rule | PMID
FK: Fucokinase | ATP + L-fucose -> ADP + L-Fucose 1-phosphate + H+ | cytosol | 2.7.1.52 | g.3632.peg.1572 | -
MAN6PI: Mannose-6-Phosphate Isomerase | D-Mannose 6-phosphate <-> D-Fructose 6-phosphate | cytosol | 5.3.1.8 | g.3632.peg.983 | -
XYLI2: xylose isomerase | D-glucose <-> D-Fructose | cytosol | 5.3.1.5 | g.3632.peg.1331 | -
HEX7: Hexokinase (D-Fructose:ATP) | ATP + D-Fructose -> ADP + D-Fructose 6-phosphate + H+ | cytosol | 2.7.1.1, 2.7.1.4 | g.3632.peg.960 | -
KHK: Ketohexokinase | ATP + D-Fructose -> ADP + D-Fructose 1-phosphate + H+ | cytosol | 2.7.1.3 | g.3632.peg.914 | -
FBA2: D-Fructose 1-Phosphate D-Glyceraldehyde-3-Phosphate-Lyase | D-Fructose 1-phosphate <-> Dihydroxyacetone phosphate + D-Glyceraldehyde | cytosol | 4.1.2.13 | g.3632.peg.996 | -
TRIOK: Triokinase | ATP + D-Glyceraldehyde -> ADP + Glyceraldehyde 3-phosphate + H+ | cytosol | 2.7.1.28 | g.3632.peg.617 | -

Genes: g.3632.peg.996, g.3632.peg.1572, g.3632.peg.960, g.3632.peg.914, g.3632.peg.983, g.3632.peg.617, g.3632.peg.1331